Amino sugar and nucleotide sugar metabolism in Streptococcus sp. HSISS3
Subsystem of 1316412.3 (emmamglass/PATHGENN), a genome-scale metabolic model of Streptococcus sp. HSISS3. It holds 12 reactions and 14 genes.
The model file names no subsystems; reactions are grouped by the subsystem or pathway that their identifiers have in BiGG, VMH, KEGG or MetaCyc, so a group may be only a fragment of its pathway.
The model names genes by KEGG entries, such as agi:FSB73_02400. These are probably homologs, not this organism's own genes.

1. chitobiose N-acetylglucosaminohydrolase (rxn15005_c), EC 3.2.1.52
   Chitobiose + H2O ⇌ 2 N-Acetyl-beta-D-glucosamine  (cytosol)
   Genes: agi:FSB73_02400 or rbar:AWN76_000305

2. UDP-N-acetylmuramate:NADP+ oxidoreductase (rxn02285_c), EC 1.1.1.158, 1.3.1.98
   UDP-MurNAc + NADP ⇌ UDP-N-acetylglucosamine enolpyruvate + NADPH + H+  (cytosol)
   Genes: strs:SSAL8618_07810

3. UDP-N-acetylmuramate:NADP+ oxidoreductase (rxn02284_c), EC 1.1.1.158, 1.3.1.98
   UDP-MurNAc + NAD ⇌ NADH + H+ + UDP-N-acetylglucosamine enolpyruvate  (cytosol)
   Genes: strs:SSAL8618_07810

4. Protein-N(pai)-phosphohistidine:sugar N(pai)-phosphotransferase (rxn15746_c), EC 2.7.1.69
   N-Acetylmuramate + Protein N-pros-phosphohistidine ⇌ 2-acetamido-3-O-[(1R)-1-carboxylatoethyl]-2-deoxy-6-O-phosphonato-beta-D-glucopyranose + Protein histidine  (cytosol)
   Genes: lde:LDBND_1701

5. UDP-N-acetyl-D-glucosamine 2-epimerase (rxn00297_c), EC 5.1.3.14
   UDP-N-acetylglucosamine ⇌ UDP-N-acetyl-D-mannosamine  (cytosol)
   Genes: ssr:SALIVB_1160

6. N-Acetyl-D-glucosamine-6-phosphate amidohydrolase (rxn01484_c), EC 3.5.1.25
   N-Acetyl-D-glucosamine 6-phosphate + H2O ⇌ D-Glucosamine phosphate + Acetate  (cytosol)
   Genes: ste:STER_0537

7. D-Glucosamine-6-Phosphate Aminohydrolase (Ketol Isomerizing) (rxn15061_c), EC 3.5.99.6
   H2O + D-Glucosamine phosphate ⇌ 6-O-phosphonato-beta-D-fructofuranose + NH3  (cytosol)
   Genes: strs:SSAL8618_02880

8. Glucosamine-Phosphate N-Acetyltransferase (rxn33205_c), EC 2.3.1.4
   Acetyl-CoA + D-Glucosamine phosphate → CoA + H+ + N-Acetyl-D-glucosamine 6-phosphate  (cytosol)
   Genes: nir:NSED_02720

9. Phosphoglucosamine Mutase (rxn32450_c), EC 5.4.2.10
   D-Glucosamine phosphate ⇌ D-Glucosamine1-phosphate  (cytosol)
   Genes: ssr:SALIVB_1267

10. Glucosamine-1-Phosphate N-Acetyltransferase (rxn30020_c), EC 2.3.1.157
   Acetyl-CoA + D-Glucosamine1-phosphate → CoA + H+ + N-Acetyl-D-glucosamine1-phosphate  (cytosol)
   Genes: ssr:SALIVB_1527

11. Udp-N-Acetylglucosamine Diphosphorylase (rxn30068_c), EC 2.7.7.23
   N-Acetyl-D-glucosamine1-phosphate + UTP ⇌ PPi + UDP-N-acetylglucosamine  (cytosol)
   Genes: ssr:SALIVB_1527

12. Phosphoenolpyruvate:Udp-N-Acetyl-D-Glucosamine 1-Carboxyvinyl-Transferase (rxn00461_c), EC 2.5.1.7
   UDP-N-acetylglucosamine + Phosphoenolpyruvate → UDP-N-acetylglucosamine enolpyruvate + Phosphate  (cytosol)
   Genes: ssr:SALIVB_1154 or ssah:HSISS4_01465 or sox:TM7x_02965 or kqi:F1D05_32425

Genes: agi:FSB73_02400, rbar:AWN76_000305, ssr:SALIVB_1160, ste:STER_0537, strs:SSAL8618_02880, strs:SSAL8618_07810, nir:NSED_02720, ssr:SALIVB_1154, ssah:HSISS4_01465, sox:TM7x_02965, kqi:F1D05_32425, ssr:SALIVB_1267, ssr:SALIVB_1527, lde:LDBND_1701